One subsystem of Path2Models BMID000000140490, a genome-scale metabolic model of Rhodospirillum photometricum DSM 122: 1 reaction and 1 gene.
The model assigns no subsystems; reactions are grouped by the KEGG pathway of their KEGG reaction, so a group may be only a fragment of its pathway. Arrows are two-way because the pipeline did not curate directions.

1. isochorismate pyruvate-lyase (salicylate-forming), EC 4.2.99.21
   pyruvate + salicylate ⇌ isochorismate(2-)  (intracellular)
   Genes: RSPPHO_02773

Subsystem: Biosynthesis of siderophore group nonribosomal peptides